One subsystem of Helicobacter typhlonius ATCC BAA 367 (ModelSEED/AGORA2_models), a genome-scale metabolic model of Helicobacter typhlonius: 7 reactions and 7 genes.
The model file names no subsystems; reactions are grouped by the subsystem or pathway that their identifiers have in BiGG, VMH, KEGG or MetaCyc, so a group may be only a fragment of its pathway.

1. Alanine Racemase, EC 5.1.1.1
   L-alanine <-> D-alanine  (cytoplasm)
   Genes: BN2458_RS01840

2. D-alanine--D-alanine ligase (EC 6.3.2.4)
   2 D-alanine + ATP -> ADP + D-Alanyl-D-alanine + proton + hydrogenphosphate  (cytoplasm)

3. Asparagine Synthase (Glutamine-Hydrolysing), EC 6.3.5.4
   L-aspartate + ATP + L-glutamine + Water -> AMP + L-asparagine + L-glutamate + proton + Diphosphate  (cytoplasm)
   Genes: BN2458_RS07870

4. L-Asparagine Amidohydrolase / Cyanoamino Acid Metabolism / Nitrogen Metabolism Ec:3.5.1.1 Ec:3.5.1.38
   L-asparagine + Water -> L-aspartate + Ammonium  (cytoplasm)
   Genes: BN2458_RS08135

5. L-aspartate oxidase, EC 1.4.3.16
   L-aspartate + Water + O2 -> Hydrogen peroxide + Ammonium + Oxaloacetate  (cytoplasm)
   Genes: nadB [BN2458_RS02970]

6. Aspartate Transaminase, EC 2.6.1.1
   2-Oxoglutarate + L-aspartate <-> L-glutamate + Oxaloacetate  (cytoplasm)
   Genes: BN2458_RS05655 or BN2458_RS04200

7. L-aspartase, EC 4.3.1.1
   L-aspartate -> Fumarate + Ammonium  (cytoplasm)
   Genes: aspA [BN2458_RS00935]

Genes: BN2458_RS01840, BN2458_RS07870, nadB, aspA, BN2458_RS05655, BN2458_RS04200, BN2458_RS08135

Subsystem: Alanine and Aspartate Metabolism